A KEGG organism pathway
Organism: Sphingobium sp. YBL2 (Prokaryotes > Bacteria > Alphaproteobacteria > Sphingobium)
Projected from a reference pathway through KEGG orthologs, so not all of it need apply to this organism.
Only part of this genome's gene assignments is listed here.

[Reaction sequence 1]
1) GTP => (8S)-3',8-Cyclo-7,8-dihydroguanosine 5'-triphosphate. GTP + S-Adenosyl-L-methionine + Reduced acceptor <=> (8S)-3',8-Cyclo-7,8-dihydroguanosine 5'-triphosphate + 5'-Deoxyadenosine + L-Methionine + Acceptor (R09394, EC 4.1.99.22). Catalysed by GTP 3',8-cyclase: TZ53_16635.
2) (8S)-3',8-Cyclo-7,8-dihydroguanosine 5'-triphosphate => Precursor Z. (8S)-3',8-Cyclo-7,8-dihydroguanosine 5'-triphosphate + H2O <=> Precursor Z + Diphosphate (R11372, EC 4.6.1.17). Catalysed by cyclic pyranopterin monophosphate synthase: moaC (TZ53_15195).
3) Precursor Z => Molybdopterin. Precursor Z + 2 Thiocarboxy-[sulfur-carrier protein] <=> Molybdopterin + 2 Sulfur-carrier protein (R09395, EC 2.8.1.12). Catalysed by molybdopterin synthase catalytic subunit: TZ53_20155.
4) Molybdopterin => Adenylated molybdopterin. ATP + Molybdopterin <=> Diphosphate + Adenylated molybdopterin (R09726, EC 2.7.7.75). Catalysed by molybdopterin adenylyltransferase: TZ53_19195.
5) Adenylated molybdopterin => Molybdoenzyme molybdenum cofactor. Adenylated molybdopterin + Molybdate <=> Molybdoenzyme molybdenum cofactor + AMP + H2O (R09735, EC 2.10.1.1). Catalysed by molybdopterin molybdotransferase: TZ53_15190.

[Reaction sequence 2 (genes listed for only part of it)]
1) GTP => Formamidopyrimidine nucleoside triphosphate. GTP + H2O <=> Formamidopyrimidine nucleoside triphosphate (R00428, EC 3.5.4.16). Catalysed by GTP cyclohydrolase IA: TZ53_19950.
2) Formamidopyrimidine nucleoside triphosphate => 2,5-Diaminopyrimidine nucleoside triphosphate. Formamidopyrimidine nucleoside triphosphate + H2O <=> 2,5-Diaminopyrimidine nucleoside triphosphate + Formate (R05046, EC 3.5.4.16). Catalysed by GTP cyclohydrolase IA: TZ53_19950.
3) 2,5-Diaminopyrimidine nucleoside triphosphate <=> 2,5-Diamino-6-(5'-triphosphoryl-3',4'-trihydroxy-2'-oxopentyl)-amino-4-oxopyrimidine (R05048, EC 3.5.4.16). Catalysed by GTP cyclohydrolase IA: TZ53_19950.
4) 2,5-Diamino-6-(5'-triphosphoryl-3',4'-trihydroxy-2'-oxopentyl)-amino-4-oxopyrimidine => 7,8-Dihydroneopterin 3'-triphosphate. 7,8-Dihydroneopterin 3'-triphosphate + H2O <=> 2,5-Diamino-6-(5'-triphosphoryl-3',4'-trihydroxy-2'-oxopentyl)-amino-4-oxopyrimidine (R04639, EC 3.5.4.16). Catalysed by GTP cyclohydrolase IA: TZ53_19950.
5) 7,8-Dihydroneopterin 3'-triphosphate => Dihydroneopterin phosphate. Reaction R04638.
6) Dihydroneopterin phosphate => 7,8-Dihydroneopterin. Reaction R04621.
7) 7,8-Dihydroneopterin => 6-(Hydroxymethyl)-7,8-dihydropterin. 7,8-Dihydroneopterin <=> Glycolaldehyde + 6-(Hydroxymethyl)-7,8-dihydropterin (R03504, EC 4.1.2.25). Catalysed by 7,8-dihydroneopterin aldolase/epimerase/oxygenase: TZ53_16495.
8) 6-(Hydroxymethyl)-7,8-dihydropterin => 6-Hydroxymethyl-7,8-dihydropterin diphosphate. ATP + 6-(Hydroxymethyl)-7,8-dihydropterin <=> AMP + 6-Hydroxymethyl-7,8-dihydropterin diphosphate (R03503, EC 2.7.6.3). Catalysed by 2-amino-4-hydroxy-6-hydroxymethyldihydropteridine diphosphokinase: TZ53_17145.
9) From the product of step 7: 6-(Hydroxymethyl)-7,8-dihydropterin => Dihydropteroate. 6-(Hydroxymethyl)-7,8-dihydropterin + 4-Aminobenzoate <=> Dihydropteroate + H2O (R03066, EC 2.5.1.15). Catalysed by dihydropteroate synthase: TZ53_13915.
10) From the product of step 8: 6-Hydroxymethyl-7,8-dihydropterin diphosphate => Dihydropteroate. 6-Hydroxymethyl-7,8-dihydropterin diphosphate + 4-Aminobenzoate <=> Diphosphate + Dihydropteroate (R03067, EC 2.5.1.15). Catalysed by dihydropteroate synthase: TZ53_13915.
11) Dihydropteroate => Dihydrofolate. ATP + Dihydropteroate + L-Glutamate <=> ADP + Orthophosphate + Dihydrofolate (R02237, EC 6.3.2.12, 6.3.2.17). Catalysed by dihydrofolate synthase / folylpolyglutamate synthase: TZ53_17405.
12) Dihydrofolate <=> Tetrahydrofolate. Tetrahydrofolate + NAD+ <=> Dihydrofolate + NADH + H+ (R00936, EC 1.5.1.3). Catalysed by dihydrofolate reductase: TZ53_20240. Alternatively: Tetrahydrofolate + NADP+ <=> Dihydrofolate + NADPH + H+ (R00939, EC 1.5.1.3). Catalysed by dihydrofolate reductase: TZ53_20240.

[Reaction sequence 3 (genes listed for only part of it)]
1) GTP => Formamidopyrimidine nucleoside triphosphate. Reaction R00428 (TZ53_19950), as in step 1 of reaction sequence 2.
2) Formamidopyrimidine nucleoside triphosphate => 2,5-Diaminopyrimidine nucleoside triphosphate. Reaction R05046 (TZ53_19950), as in step 2 of reaction sequence 2.
3) 2,5-Diaminopyrimidine nucleoside triphosphate => 2,5-Diamino-6-(5'-triphosphoryl-3',4'-trihydroxy-2'-oxopentyl)-amino-4-oxopyrimidine. Reaction R05048 (TZ53_19950), as in step 3 of reaction sequence 2.
4) 2,5-Diamino-6-(5'-triphosphoryl-3',4'-trihydroxy-2'-oxopentyl)-amino-4-oxopyrimidine => 7,8-Dihydroneopterin 3'-triphosphate. Reaction R04639 (TZ53_19950), as in step 4 of reaction sequence 2.
5) 7,8-Dihydroneopterin 3'-triphosphate => 6-Carboxy-5,6,7,8-tetrahydropterin. Reaction R09959.
6) 6-Carboxy-5,6,7,8-tetrahydropterin => 7-Carboxy-7-carbaguanine. 6-Carboxy-5,6,7,8-tetrahydropterin <=> 7-Carboxy-7-carbaguanine + Ammonia (R10002, EC 4.3.99.3). Catalysed by 7-carboxy-7-deazaguanine synthase: TZ53_02395.
7) 7-Carboxy-7-carbaguanine => 7-Cyano-7-carbaguanine. 2 ATP + Ammonia + 7-Carboxy-7-carbaguanine <=> 2 AMP + 2 Diphosphate + 7-Cyano-7-carbaguanine (R09978, EC 6.3.4.20). Catalysed by 7-cyano-7-deazaguanine synthase: TZ53_02400.
8) 7-Cyano-7-carbaguanine => 7-Aminomethyl-7-carbaguanine. 7-Aminomethyl-7-carbaguanine + 2 NADP+ <=> 7-Cyano-7-carbaguanine + 2 NADPH + 2 H+ (R07605, EC 1.7.1.13). Catalysed by 7-cyano-7-deazaguanine reductase: TZ53_12090.

[Further reactions]
- GTP => 2,5-Diamino-6-(5-phospho-D-ribosylamino)pyrimidin-4(3H)-one. GTP + 4 H2O <=> Formate + 2,5-Diamino-6-(5-phospho-D-ribosylamino)pyrimidin-4(3H)-one + 2 Orthophosphate (R00425, EC 3.5.4.25). Catalysed by GTP cyclohydrolase II: TZ53_04440; 3,4-dihydroxy 2-butanone 4-phosphate synthase / GTP cyclohydrolase II: TZ53_10355.
- 7,8-Dihydroneopterin => 7,8-Dihydroxanthopterin. 7,8-Dihydroneopterin + Oxygen <=> 7,8-Dihydroxanthopterin + Formate + Glycolaldehyde (R11037, EC 1.13.11.81). Catalysed by 7,8-dihydroneopterin aldolase/epimerase/oxygenase: TZ53_16495.
- 7,8-Dihydroneopterin <=> 7,8-Dihydromonapterin (R11073, EC 5.1.99.8). Catalysed by 7,8-dihydroneopterin aldolase/epimerase/oxygenase: TZ53_16495.
- Dihydrofolate <=> Folate. Dihydrofolate + NAD+ <=> Folate + NADH + H+ (R02235, EC 1.5.1.3). Catalysed by dihydrofolate reductase: TZ53_20240.
- Folate => Tetrahydrofolate. Tetrahydrofolate + 2 NAD+ <=> Folate + 2 NADH + 2 H+ (R00937, EC 1.5.1.3). Catalysed by dihydrofolate reductase: TZ53_20240.
- Tetrahydrofolate <=> THF-L-glutamate. ATP + Tetrahydrofolate + L-Glutamate <=> ADP + Orthophosphate + THF-L-glutamate (R00942, EC 6.3.2.17). Catalysed by dihydrofolate synthase / folylpolyglutamate synthase: TZ53_17405.
- Folate => Tetrahydrofolate. Tetrahydrofolate + 2 NADP+ <=> Folate + 2 NADPH + 2 H+ (R00940, EC 1.5.1.3). Catalysed by dihydrofolate reductase: TZ53_20240.
- Dihydrofolate <=> Folate. Dihydrofolate + NADP+ <=> Folate + NADPH + H+ (R02236, EC 1.5.1.3). Catalysed by dihydrofolate reductase: TZ53_20240.
- Tetrahydrobiopterin => 4a-Hydroxytetrahydrobiopterin. L-Phenylalanine + Tetrahydrobiopterin + Oxygen <=> L-Tyrosine + 4a-Hydroxytetrahydrobiopterin (R07211, EC 1.14.16.1). Catalysed by phenylalanine-4-hydroxylase: TZ53_08150.
- 4a-Hydroxytetrahydrobiopterin => Dihydrobiopterin. 4a-Hydroxytetrahydrobiopterin <=> Dihydrobiopterin + H2O (R04734, EC 4.2.1.96). Catalysed by 4a-hydroxytetrahydrobiopterin dehydratase: TZ53_13780.
- 7,8-Dihydrobiopterin => Tetrahydrobiopterin. Tetrahydrobiopterin + NADP+ <=> 7,8-Dihydrobiopterin + NADPH + H+ (R11765, EC 1.5.1.3). Catalysed by dihydrofolate reductase: TZ53_20240.
- Molybdoenzyme molybdenum cofactor => Guanylyl molybdenum cofactor. Molybdoenzyme molybdenum cofactor + GTP <=> Guanylyl molybdenum cofactor + Diphosphate (R11581, EC 2.7.7.77). Catalysed by molybdenum cofactor guanylyltransferase: TZ53_01230.
- Molybdoenzyme molybdenum cofactor => Cytidylyl molybdenum cofactor. Molybdoenzyme molybdenum cofactor + CTP <=> Cytidylyl molybdenum cofactor + Diphosphate (R11582, EC 2.7.7.76). Catalysed by molybdenum cofactor cytidylyltransferase: TZ53_19955.
- Chorismate => 4-Amino-4-deoxychorismate. Chorismate + L-Glutamine <=> 4-Amino-4-deoxychorismate + L-Glutamate (R01716, EC 2.6.1.85). Catalysed by para-aminobenzoate synthetase component I: TZ53_13080.
- 4-Amino-4-deoxychorismate => 4-Aminobenzoate. 4-Amino-4-deoxychorismate <=> 4-Aminobenzoate + Pyruvate (R05553, EC 4.1.3.38). Catalysed by 4-amino-4-deoxychorismate lyase: TZ53_13075.
- THF-polyglutamate <=> THF-polyglutamate. ATP + THF-polyglutamate(n) + L-Glutamate <=> ADP + Orthophosphate + THF-polyglutamate(n+1) (R04241, EC 6.3.2.17). Catalysed by dihydrofolate synthase / folylpolyglutamate synthase: TZ53_17405.

The pathway described above: Folate biosynthesis - Sphingobium sp. YBL2
KEGG pathway syb00790
Class: Metabolism > Metabolism of cofactors and vitamins

[Modules complete in this genome]
- Molybdenum cofactor biosynthesis, GTP => molybdenum cofactor (M00880)
